Riboflavin metabolism - Chlamydia trachomatis RC-J/966
KEGG pathway ctmj00740
Organism: Chlamydia trachomatis RC-J/966 (Prokaryotes > Bacteria > Chlamydiota > Chlamydia)
Genes are placed on KEGG's reference pathway by orthology. The organism may not use every step.
Class: Metabolism > Metabolism of cofactors and vitamins

[Riboflavin biosynthesis, plants and bacteria, GTP => riboflavin/FMN/FAD (module M00125, partly present)]
1. GTP => 2,5-Diamino-6-(5-phospho-D-ribosylamino)pyrimidin-4(3H)-one. GTP + 4 H2O <=> Formate + 2,5-Diamino-6-(5-phospho-D-ribosylamino)pyrimidin-4(3H)-one + 2 Orthophosphate (R00425, EC 3.5.4.25). Catalysed by 3,4-dihydroxy 2-butanone 4-phosphate synthase / GTP cyclohydrolase II: CTRC966_03870.
2. 2,5-Diamino-6-(5-phospho-D-ribosylamino)pyrimidin-4(3H)-one => 5-Amino-6-(5'-phosphoribosylamino)uracil. 2,5-Diamino-6-(5-phospho-D-ribosylamino)pyrimidin-4(3H)-one + H2O <=> 5-Amino-6-(5'-phosphoribosylamino)uracil + Ammonia (R03459, EC 3.5.4.26). Catalysed by diaminohydroxyphosphoribosylaminopyrimidine deaminase / 5-amino-6-(5-phosphoribosylamino)uracil reductase: CTRC966_03865.
3. 5-Amino-6-(5'-phosphoribosylamino)uracil => 5-Amino-6-(5'-phospho-D-ribitylamino)uracil. 5-Amino-6-(5'-phospho-D-ribitylamino)uracil + NADP+ <=> 5-Amino-6-(5'-phosphoribosylamino)uracil + NADPH + H+ (R03458, EC 1.1.1.193). Catalysed by diaminohydroxyphosphoribosylaminopyrimidine deaminase / 5-amino-6-(5-phosphoribosylamino)uracil reductase: CTRC966_03865.
4. 5-Amino-6-(5'-phospho-D-ribitylamino)uracil => 5-Amino-6-(1-D-ribitylamino)uracil. Reaction R07280. No gene is listed for this step.
5. New starting compound: D-Ribulose 5-phosphate => L-3,4-Dihydroxybutan-2-one 4-phosphate. D-Ribulose 5-phosphate <=> L-3,4-Dihydroxybutan-2-one 4-phosphate + Formate (R07281, EC 4.1.99.12). Catalysed by 3,4-dihydroxy 2-butanone 4-phosphate synthase / GTP cyclohydrolase II: CTRC966_03870.
6. 5-Amino-6-(1-D-ribitylamino)uracil + L-3,4-Dihydroxybutan-2-one 4-phosphate => 6,7-Dimethyl-8-(D-ribityl)lumazine. 5-Amino-6-(1-D-ribitylamino)uracil + L-3,4-Dihydroxybutan-2-one 4-phosphate <=> 6,7-Dimethyl-8-(D-ribityl)lumazine + 2 H2O + Orthophosphate (R04457, EC 2.5.1.78). Catalysed by 6,7-dimethyl-8-ribityllumazine synthase: ribH (CTRC966_03875).
7. 6,7-Dimethyl-8-(D-ribityl)lumazine => Riboflavin. 2 6,7-Dimethyl-8-(D-ribityl)lumazine <=> Riboflavin + 5-Amino-6-(1-D-ribitylamino)uracil (R00066, EC 2.5.1.9). Catalysed by riboflavin synthase: CTRC966_02115.
8. Riboflavin => FMN. ATP + Riboflavin <=> ADP + FMN (R00549, EC 2.7.1.26). Catalysed by riboflavin kinase / FMN adenylyltransferase: CTRC966_00490.
9. FMN => FAD. ATP + FMN <=> Diphosphate + FAD (R00161, EC 2.7.7.2). Catalysed by riboflavin kinase / FMN adenylyltransferase: CTRC966_00490.

[Further reactions]
- Dimethylallyl phosphate + Reduced FMN => Prenylated FMNH2. Dimethylallyl phosphate + Reduced FMN <=> Prenylated FMNH2 + Orthophosphate (R11225, EC 2.5.1.129). Catalysed by flavin prenyltransferase: CTRC966_01140.

[Compounds on the reference map, across all species]
FAD; GTP; FMN; D-Ribulose 5-phosphate; Dimethylallyl diphosphate; Riboflavin; Ribitol; Reduced riboflavin; 5-Amino-6-(5'-phosphoribosylamino)uracil; 2,5-Diamino-6-(5-phospho-D-ribosylamino)pyrimidin-4(3H)-one; FADH2; Prenol; Lumichrome; Reduced FMN; Dimethylbenzimidazole; 6,7-Dimethyl-8-(D-ribityl)lumazine; 5-Amino-6-(5'-phospho-D-ribitylamino)uracil; 5-Amino-6-(1-D-ribitylamino)uracil; 7-Hydroxy-6-methyl-8-ribityllumazine; L-3,4-Dihydroxybutan-2-one 4-phosphate; 2-Amino-5-formylamino-6-(5-phospho-D-ribosylamino)pyrimidin-4(3H)-one; 2,5-Diamino-6-(5-phospho-D-ribitylamino)pyrimidin-4(3H)-one; Dimethylallyl phosphate; Prenylated FMNH2

[Related pathways]
- Pentose phosphate pathway; Purine metabolism; Porphyrin metabolism; Terpenoid backbone biosynthesis
